filtered-Reactions.tbl (DriesClose/Validation-PaRMMoSaHN): D-galactosamine and N-acetyl-D-galactosamine degradation
Organism: an organism or community that the file does not name
3 reactions and 2 genes.

reaction | equation | compartment | EC | gene rule | PMID
rxn00787_c0: D-tagatose 1,6-bisphosphate D-glyceraldehyde-3-phosphate-lyase (glycerone-phosphate-forming) | D-Tagatose 1,6-biphosphate ⇌ Glycerone-phosphate + Glyceraldehyde3-phosphate | cytosol | 4.1.2.40 | KDHFCO_11230 | -
rxn01484_c0: N-Acetyl-D-glucosamine-6-phosphate amidohydrolase | H2O + N-Acetyl-D-glucosamine 6-phosphate → Acetate + D-Glucosamine phosphate | cytosol | 3.5.1.25, 3.5.1.80 | KDHFCO_05855 | -
rxn03504_c0: N-Acetyl-D-galactosamine 6-phosphate amidohydrolase | H2O + N-Acetyl-D-galactosamine 6-phosphate ⇌ Acetate + D-Galactosamine 6-phosphate | cytosol | 3.5.1.25, 3.5.1.80 | KDHFCO_05855 | -

Genes: KDHFCO_11230, KDHFCO_05855